Cysteine and methionine metabolism in Saccharomyces cerevisiae S288C
Subsystem of The Consensus Genome-Scale Metabolic Model of Yeast (hongzhonglu/digital_cell_course), a genome-scale metabolic model of Saccharomyces cerevisiae S288C. It holds 26 reactions and 30 genes.

- 5'-S-methyl-5'-thioadenosine + phosphate -> adenine + S-methyl-5-thio-alpha-D-ribose 1-phosphate in the cytoplasm. 5'-methylthioadenosine phosphorylase (EC 2.4.2.28), encoded by MEU1 [YLR017W]. PMID 14506228. KEGG R01402; MetaNetX MNXR101745.
- S-methyl-5-thio-alpha-D-ribose 1-phosphate <-> S-methyl-5-thio-D-ribulose 1-phosphate in the cytoplasm. 5-methylthioribose-1-phosphate isomerase, encoded by MRI1 [YPR118W]. PMID 14506228. KEGG R04420; MetaNetX MNXR101759.
- S-methyl-5-thio-D-ribulose 1-phosphate -> 5-(methylsulfanyl)-2,3-dioxopentyl phosphate + H2O in the cytoplasm. 5-methylthio-5-deoxy-D-ribulose 1-phosphate dehydratase, encoded by MDE1 [YJR024C]. PMID 14506228. KEGG R07392; MetaNetX MNXR125830. MetaNetX ID curated (PR #220)
- 5-(methylsulfanyl)-2,3-dioxopentyl phosphate + 3 H2O -> 4-methylthio-2-oxobutanoate + formate + 6 H+ + phosphate in the cytoplasm. 2,3-diketo-5-methylthio-1-phosphopentane degradation reaction (EC 1.13.11.54, 3.1.3.77), encoded by UTR4 [YEL038W] and ADI1 [YMR009W]. PMID 14506228.
- 4-methylthio-2-oxobutanoate + L-glutamate -> 2-oxoglutarate + L-methionine in the cytoplasm. 2-keto-4-methylthiobutyrate transamination, encoded by BAT1 [YHR208W] or BAT2 [YJR148W] or ARO8 [YGL202W] or ARO9 [YHR137W]. PMID 14506228. KEGG R07396; MetaNetX MNXR95923.
- 2-oxobutanoate + L-glutamate <-> 2-oxoglutarate + 2-aminobutanoate in the cytoplasm. 2-aminobutanoate:2-oxoglutarate aminotransferase (EC 2.6.1.42), no gene assigned. KEGG R10991; MetaNetX MNXR103594. added after the Biolog update (PR #149); 2-aminobutanoate_N Source
- ATP + H2O + L-methionine -> diphosphate + phosphate + S-adenosyl-L-methionine in the cytoplasm. methionine adenosyltransferase (EC 2.5.1.6), encoded by SAM2 [YDR502C] or SAM1 [YLR180W]. PMID 194884. KEGG R00177; MetaNetX MNXR101407.
- 2-(3-amino-3-carboxypropyl)-L-histidine + S-adenosyl-L-methionine -> 2-[3-carboxy-3-(methylammonio)propyl]-L-histidine + H+ + S-adenosyl-L-homocysteine in the cytoplasm. diphthine synthase (EC 2.1.1.314), encoded by DPH5 [YLR172C]. PMID 1508200. KEGG R04481; MetaNetX MNXR108915.
- H2O + S-adenosyl-L-homocysteine -> adenosine + L-homocysteine in the cytoplasm. adenosylhomocysteinase (EC 3.3.1.1), encoded by SAH1 [YER043C]. PMID 15556636. KEGG R00192; MetaNetX MNXR95492.
- 5-methyltetrahydropteroyltri-L-glutamic acid + L-homocysteine -> L-methionine + tetrahydropteroyltri-L-glutamic acid in the cytoplasm. 5-methyltetrahydropteroyltriglutamate-homocysteine S-methyltransferase (EC 2.1.1.14), encoded by MET6 [YER091C]. PMID 3542720. KEGG R04405; MetaNetX MNXR101555.
- H2O + L-methionine + TRX1 disulphide <-> H+ + TRX1 + L-Methionine S-oxide in the cytoplasm. L-methionine:oxidized-thioredoxin S-oxidoreductase (EC 1.8.4.14), encoded by YKL069W. KEGG R02025; MetaNetX MNXR101484. added after new annotation (PR #142) | model.S(601,3569) curated (PR #222)
- H2O + N(alpha)-acetyl-L-methionine <-> acetate + L-methionine in the cytoplasm. N-Acyl-Aliphatic-L-Amino Acid Amidohydrolase (EC 3.5.1.14), no gene assigned. MetaNetX MNXR103709. added after the Biolog update (PR #149); N(alpha)-acetyl-L-methionine_S Source
- L-homocysteine + S-adenosyl-L-methionine -> H+ + L-methionine + S-adenosyl-L-homocysteine in the cytoplasm. homocysteine S-methyltransferase (EC 2.1.1.10), encoded by MHT1 [YLL062C] or SAM4 [YPL273W]. PMID 11013242. KEGG R00650; MetaNetX MNXR100577.
- 5-methyltetrahydrofolate + L-homocysteine -> L-methionine + THF in the cytoplasm. methionine synthase (EC 2.1.1.14), encoded by MET6 [YER091C]. PMID 16083849. KEGG R00946; MetaNetX MNXR101481. model.S(601,584) curated (PR #222)
- hydrogen sulfide + O-succinyl-L-homoserine <-> L-homocysteine + succinate in the cytoplasm. O4-succinyl-L-homoserine:hydrogen sulfide S-(3-amino-3-carboxypropyl)transferase; O-succinyl-L-homoserine succinate-lyase (adding hydrogen sulfide) (EC 2.5.1.-, 2.5.1.48), encoded by STR2 [YJR130C] or HSU1 [YLL058W] or YML082W. KEGG R01288; MetaNetX MNXR104382. added after the Biolog update (PR #149); rhea:27826;L-methionine_N Source
- L-cysteine + O-succinyl-L-homoserine <-> H+ + L-cystathionine + succinate in the cytoplasm. O-succinylhomoserine lyase (L-cysteine) (EC 4.4.1.1), encoded by HSU1 [YLL058W] or YML082W or CYS3 [YAL012W]. PMID 8511969. KEGG R03260; MetaNetX MNXR104380.
- H2O + L-cystathionine -> ammonium + L-homocysteine + pyruvate in the cytoplasm. cystathionine b-lyase (EC 4.4.1.8), encoded by IRC7 [YFR055W] or STR3 [YGL184C]. PMID 10922376. KEGG R01286; MetaNetX MNXR96469.
- H2O + L-cystathionine -> 2-oxobutanoate + ammonium + L-cysteine in the cytoplasm. cystathionine g-lyase (EC 4.4.1.1), encoded by CYS3 [YAL012W]. PMID 1577698. KEGG R01001; MetaNetX MNXR97012.
- CoA + H+ + N-acetyl-L-cysteine <-> acetyl-CoA + L-cysteine in the cytoplasm. Amino-Acid N-Acetyltransferase, no gene assigned. MetaNetX MNXR103637. added after the Biolog update (PR #149); bigg:RE2223M;N-acetyl-L-cysteine_S Source
- acetyl-CoA + L-homoserine -> CoA + O-acetyl-L-homoserine in the cytoplasm. homoserine O-trans-acetylase (EC 2.3.1.31), encoded by MET2 [YNL277W]. PMID 16232856. KEGG R01776; MetaNetX MNXR100736.
- hydrogen sulfide + O-acetyl-L-homoserine -> acetate + L-homocysteine in the cytoplasm. O-acetylhomoserine (thiol)-lyase (EC 2.5.1.47, 2.5.1.49), encoded by MET17 [YLR303W]. PMID 15042590. KEGG R01287; MetaNetX MNXR95631. model.S(601,655) curated (PR #222)
- acetyl-CoA + L-serine -> CoA + O-acetyl-L-serine in the cytoplasm. serine O-acetyltransferase, encoded by ARD1 [YHR013C] and NAT1 [YDL040C] and NAT5 [YOR253W]. PMID 8335636. KEGG R00586; MetaNetX MNXR104275.
- H2O + O-succinyl-L-homoserine -> 2-oxobutanoate + ammonium + H+ + succinate in the cytoplasm. O-Succinyl-L-homoserine succinate-lyase (deaminating; 2-oxobutanoate-forming) (EC 2.5.1.48), encoded by HSU1 [YLL058W] or YML082W. KEGG R00999; MetaNetX MNXR104384. added after new annotation (PR #142) | rxnDirection curated (PR #227)
- S-sulfanyl-[L-cysteine desulfurase] + [disordered-form [Fe-S] cluster scaffold protein] -> S-sulfanyl-[cysteine desulfurase]-[disordered-form scaffold protein] complex in the mitochondrion. Iron sulfur cluster assembly protein 2, mitochondrial (Iron sulfur cluster scaffold protein 2), encoded by ISU2 [YOR226C] or ISU1 [YPL135W]. added after new annotation (PR #142)
- H2O + 3-sulfino-L-alanine -> H+ + L-alanine + sulphite in the cytoplasm. 3-Sulfino-L-alanine 4-carboxy-lyase (EC 3.13.1.-), no gene assigned. KEGG R00863; MetaNetX MNXR123155. added after the Biolog update (PR #149); rhea:28278;3-sulfino-L-alanine_S Source | model.S(601,3735) curated (PR #222)
- H2O + L-cysteate -> ammonium + H+ + pyruvate + sulphite in the cytoplasm. L-cysteate bisulfite-lyase (deaminating) (EC 4.4.1.25), no gene assigned. KEGG R07634; MetaNetX MNXR111236. added after the Biolog update (PR #149); rhea:13441;L-cysteate_S Source | model.S(601,3772) curated (PR #222)

Genes: UTR4, ADI1, BAT1, BAT2, ARO8, ARO9, MEU1, MET6, MDE1, MRI1, SAH1, IRC7, STR3, CYS3, DPH5, MHT1, SAM4, MET2, SAM2, SAM1, MET17, HSU1, YML082W, ARD1, NAT1, NAT5, YKL069W, ISU2, ISU1, STR2